One subsystem of AGORA 1.03 Streptococcus sp. I-G2, a genome-scale metabolic model of Streptococcus sp. I-G2: 3 reactions and 1 gene.

- H2O + 1D-myo-inositol 1-phosphate(2-) -> myo-inositol + phosphate in the cytosol. Myo-Inositol 1-Phosphatase (EC 3.1.3.25), encoded by 1156431.4.peg.259.
- H2O + 1D-myo-inositol 3-phosphate(2-) -> myo-inositol + phosphate in the cytosol. Myo-Inositol 3-Phosphatase (EC 3.1.3.25), encoded by 1156431.4.peg.259.
- H2O + 1D-myo-inositol 4-phosphate(2-) -> myo-inositol + phosphate in the cytosol. Myo-Inositol 4-Phosphatase (EC 3.1.3.25), encoded by 1156431.4.peg.259.

Subsystem: Inositol phosphate metabolism